One subsystem of GCA_002222615.2 (dienerlab/2026_strain_course), a genome-scale metabolic model of an organism or community that the file does not name: 4 reactions and 1 gene.

1. myristate-[acyl-carrier-protein] ligase, EC 6.2.1.20
   ATP + ACP + Myristic acid => H+ + AMP + PPi + Myristoyl-ACP  (cytosol)
   Genes: CP022412_2_980
   MetaNetX MNXR117985

2. laurate-[acyl-carrier-protein] ligase, EC 6.2.1.20
   ATP + ACP + ddca => H+ + AMP + PPi + Dodecanoyl-ACP  (cytosol)
   Genes: CP022412_2_980
   MetaNetX MNXR117984

3. acyl-[acyl-carrier-protein] synthetase  (n-C10:0), EC 6.2.1.20
   ATP + ACP + Decanoate => H+ + AMP + PPi + Decanoyl-ACP  (cytosol)
   Genes: CP022412_2_980

4. acyl-[acyl-carrier-protein] synthetase  (n-C8:0), EC 6.2.1.20
   ATP + ACP + octanoate => H+ + AMP + PPi + Octanoyl-ACP  (cytosol)
   Genes: CP022412_2_980
   MetaNetX MNXR121825

Subsystem: alkane biosynthesis I